Metabolic pathways - Brucella canis Oliveri (part 7 of 7)
KEGG pathway bol01100
Organism: Brucella canis Oliveri (Prokaryotes > Bacteria > Alphaproteobacteria > Brucella)
The steps and any description are KEGG's general ones. This genome's genes are matched to them by orthology.

[Further reactions]
5-Oxoproline <=> L-Glutamate. ATP + 5-Oxoproline + 2 H2O <=> ADP + Orthophosphate + L-Glutamate (R00251, EC 3.5.2.9). Catalysed by 5-oxoprolinase (ATP-hydrolysing): BCOUA_II0681.
Propanoate <=> Propanoyl-CoA. ATP + Propanoate + CoA <=> AMP + Diphosphate + Propanoyl-CoA (R00925, EC 6.2.1.1, 6.2.1.17). Catalysed by acetyl-CoA synthetase: BCOUA_I1811, BCOUA_II0450; propionyl-CoA synthetase: prpE (BCOUA_I1731).
Propanoate <=> Propanoyl-CoA. Acetyl-CoA + Propanoate <=> Acetate + Propanoyl-CoA (R00928, EC 2.8.3.1). Catalysed by propionate CoA-transferase: BCOUA_I2047.
Propanoate <=> Propanoyl phosphate. ATP + Propanoate <=> ADP + Propanoyl phosphate (R01353, EC 2.7.2.1). Catalysed by acetate kinase: BCOUA_II0386.
myo-Inositol 4-phosphate <=> myo-Inositol. myo-Inositol 4-phosphate + H2O <=> myo-Inositol + Orthophosphate (R01186, EC 3.1.3.25). Catalysed by myo-inositol-1(or 4)-monophosphatase: BCOUA_I1711, BCOUA_II0212, BCOUA_II0717.
4-Aminobutyraldehyde <=> 4-Aminobutanoate. 4-Aminobutyraldehyde + NADP+ + H2O <=> 4-Aminobutanoate + NADPH + H+ (R01986, EC 1.2.1.3). Catalysed by aldehyde dehydrogenase (NAD+): BCOUA_II0673, BCOUA_II1014.
4-Aminobutyraldehyde <=> 4-Aminobutanoate. 4-Aminobutyraldehyde + NAD+ + H2O <=> 4-Aminobutanoate + NADH + H+ (R02549, EC 1.2.1.3). Catalysed by aldehyde dehydrogenase (NAD+): BCOUA_II0673, BCOUA_II1014.
Carboxyspermidine <=> Spermidine. Carboxyspermidine <=> Spermidine + CO2 (R09081, EC 4.1.1.96). Catalysed by carboxynorspermidine decarboxylase: nspC.
3,4-Dihydroxymandelaldehyde <=> 3,4-Dihydroxyphenylethyleneglycol. 3,4-Dihydroxyphenylethyleneglycol + NAD+ <=> 3,4-Dihydroxymandelaldehyde + NADH + H+ (R04880, EC 1.1.1.1). Catalysed by alcohol dehydrogenase: BCOUA_I0852, BCOUA_II0734; S-(hydroxymethyl)glutathione dehydrogenase / alcohol dehydrogenase: BCOUA_I0130; alcohol dehydrogenase, propanol-preferring: BCOUA_I0203, BCOUA_I1061.
Creatinine <=> Creatine. Creatinine + H2O <=> Creatine (R01884, EC 3.5.2.10). Catalysed by creatinine amidohydrolase: BCOUA_II0986.
L-Glutamate 5-semialdehyde <=> L-Glutamate. L-Glutamate 5-semialdehyde + NAD+ + H2O <=> L-Glutamate + NADH + H+ (R00245, EC 1.2.1.88). Catalysed by RHH-type transcriptional regulator, proline utilization regulon repressor / proline dehydrogenase / delta 1-pyrroline-5-carboxylate dehydrogenase: putA.
3'-Phosphoadenylyl sulfate <=> Adenylyl sulfate. 3'-Phosphoadenylyl sulfate + H2O <=> Adenylyl sulfate + Orthophosphate (R00508, EC 3.1.3.7). Catalysed by 3'(2'), 5'-bisphosphate nucleotidase: cysQ (BCOUA_I0195).
D-Galactose <=> D-Galactono-1,4-lactone. D-Galactose + NAD+ <=> D-Galactono-1,4-lactone + NADH + H+ (R01094, EC 1.1.1.48). Catalysed by D-galactose 1-dehydrogenase: BCOUA_II0941.
D-Galactose <=> D-Galactono-1,4-lactone. D-Galactose + NADP+ <=> D-Galactono-1,4-lactone + NADPH + H+ (R01097, EC 1.1.1.48). Catalysed by D-galactose 1-dehydrogenase: BCOUA_II0941.
sn-Glycerol 3-phosphate <=> Glycerone phosphate. sn-Glycerol 3-phosphate + NAD+ <=> Glycerone phosphate + NADH + H+ (R00842, EC 1.1.1.94). Catalysed by glycerol-3-phosphate dehydrogenase (NAD(P)+): gpsA (BCOUA_I1889).
sn-Glycerol 3-phosphate <=> Glycerone phosphate. sn-Glycerol 3-phosphate + NADP+ <=> Glycerone phosphate + NADPH + H+ (R00844, EC 1.1.1.94). Catalysed by glycerol-3-phosphate dehydrogenase (NAD(P)+): gpsA.
sn-Glycerol 3-phosphate <=> Glycerol. ATP + Glycerol <=> ADP + sn-Glycerol 3-phosphate (R00847, EC 2.7.1.30). Catalysed by glycerol kinase: glpK (BCOUA_II0443).
sn-Glycerol 3-phosphate <=> Glycerone phosphate. sn-Glycerol 3-phosphate + FAD <=> Glycerone phosphate + FADH2 (R00848, EC 1.1.5.3). Catalysed by glycerol-3-phosphate dehydrogenase: glpD (BCOUA_I0200).
sn-Glycerol 3-phosphate <=> 1-Acyl-sn-glycerol 3-phosphate. Acyl phosphate + sn-Glycerol 3-phosphate <=> 1-Acyl-sn-glycerol 3-phosphate + Orthophosphate (R12241, EC 2.3.1.275). Catalysed by acyl phosphate:glycerol-3-phosphate acyltransferase: BCOUA_II0601.
1,2-Diacyl-sn-glycerol <=> Phosphatidate. ATP + 1,2-Diacyl-sn-glycerol <=> ADP + Phosphatidate (R02240, EC 2.7.1.107). Catalysed by diacylglycerol kinase (ATP): dgkA (BCOUA_I1014).
N-Acetyl-D-glucosamine 6-phosphate <=> D-Glucosamine 6-phosphate. N-Acetyl-D-glucosamine 6-phosphate + H2O <=> D-Glucosamine 6-phosphate + Acetate (R02059, EC 3.5.1.25). Catalysed by N-acetylglucosamine-6-phosphate deacetylase: nagA (BCOUA_II0911).
N-Acetyl-D-glucosamine 6-phosphate <=> N-Acetyl-D-mannosamine 6-phosphate (R02087, EC 5.1.3.9). Catalysed by N-acetylmannosamine-6-phosphate 2-epimerase / N-acetylmannosamine kinase: BCOUA_II0411.
Taurocholate <=> Cholic acid. Taurocholate + H2O <=> Cholic acid + Taurine (R02797, EC 3.5.1.24). Catalysed by choloylglycine hydrolase: BCOUA_I1468.
Glycocholate <=> Cholic acid. Glycocholate + H2O <=> Cholic acid + Glycine (R05835, EC 3.5.1.24). Catalysed by choloylglycine hydrolase: BCOUA_I1468.
CDP-diacylglycerol <=> Phosphatidylglycerophosphate. CDP-diacylglycerol + sn-Glycerol 3-phosphate <=> CMP + Phosphatidylglycerophosphate (R01801, EC 2.7.8.5). Catalysed by CDP-diacylglycerol---glycerol-3-phosphate 3-phosphatidyltransferase: pgsA (BCOUA_I0698).
Cardiolipin <=> Phosphatidylglycerol. 2 Phosphatidylglycerol <=> Cardiolipin + Glycerol (R07390, EC 2.7.8.-). Catalysed by cardiolipin synthase A/B: cls (BCOUA_II1060).
D-Glucose 6-phosphate <=> D-Glucose. ATP + D-Glucose <=> ADP + D-Glucose 6-phosphate (R00299, EC 2.7.1.2). Catalysed by glucokinase: glk.
D-Glucose 6-phosphate <=> D-Fructose 6-phosphate (R00771, EC 5.3.1.9). Catalysed by glucose-6-phosphate isomerase: pgi.
D-Ornithine <=> 5-Amino-2-oxopentanoic acid. D-Ornithine + 2-Oxo acid <=> 5-Amino-2-oxopentanoic acid + D-Amino acid (R02459, EC 2.6.1.21). Catalysed by D-alanine transaminase: BCOUA_II0934.
Cys-Gly <=> Glycine + L-Cysteine. Cys-Gly + H2O <=> L-Cysteine + Glycine (R00899, EC 3.4.11.1, 3.4.11.2). Catalysed by leucyl aminopeptidase: BCOUA_I0689, BCOUA_I2181; aminopeptidase N: pepN (BCOUA_I0617).
Glutathione <=> R-S-Glutathione. RX + Glutathione <=> Halide + R-S-Glutathione (R03522, EC 2.5.1.18). Catalysed by glutathione S-transferase: BCOUA_I0702, BCOUA_I0951, BCOUA_I1493, BCOUA_II1002, BCOUA_II1044.
R-S-Cysteinylglycine <=> S-Substituted L-cysteine. R-S-Cysteinylglycine + H2O <=> S-Substituted L-cysteine + Glycine (R04951, EC 3.4.11.1, 3.4.11.2). Catalysed by leucyl aminopeptidase: BCOUA_I0689, BCOUA_I2181; aminopeptidase N: pepN.
Glutathione disulfide <=> Glutathione. 2 Glutathione + NADP+ <=> Glutathione disulfide + NADPH + H+ (R00115, EC 1.8.1.7). Catalysed by glutathione reductase (NADPH): gor (BCOUA_I1012).
Glutathione <=> 5-Oxoproline + Cys-Gly. Glutathione <=> Cys-Gly + 5-Oxoproline (R11861, EC 4.3.2.7). Catalysed by glutathione-specific gamma-glutamylcyclotransferase: BCOUA_I1991.
Glutathione disulfide <=> Glutathione. 2 Glutathione + ROOH <=> Glutathione disulfide + H2O + ROH (R12578, EC 1.11.1.27). Catalysed by glutaredoxin/glutathione-dependent peroxiredoxin: BCOUA_I0478.
L-Fuculose 1-phosphate <=> Glycerone phosphate. L-Fuculose 1-phosphate <=> Glycerone phosphate + (S)-Lactaldehyde (R02262, EC 4.1.2.17). Catalysed by L-fuculose-phosphate aldolase: BCOUA_II1110.
Nitroalkane <=> Nitrite. Ethylnitronate + Oxygen + Reduced FMN <=> Acetaldehyde + Nitrite + FMN + H2O (R00025, EC 1.13.12.16). Catalysed by nitronate monooxygenase: BCOUA_II0831.
Peptide <=> L-Proline. Peptide + H2O <=> L-Proline + Peptide (R00135, EC 3.4.11.5). Catalysed by proline iminopeptidase: pip (BCOUA_I0314).
L-Asparagine <=> L-Aspartate. L-Asparagine + H2O <=> L-Aspartate + Ammonia (R00485, EC 3.5.1.1). Catalysed by L-asparaginase: BCOUA_I1960, BCOUA_I1962.
ITP <=> IMP. ITP + H2O <=> IMP + Diphosphate (R00720, EC 3.6.1.66). Catalysed by XTP/dITP diphosphohydrolase: BCOUA_I0175; nucleoside triphosphate diphosphatase: BCOUA_I1067.
ITP <=> IDP. ATP + IDP <=> ADP + ITP (R00722, EC 2.7.4.6). Catalysed by nucleoside-diphosphate kinase: ndk.
Ethanol <=> Acetaldehyde. Ethanol + NAD+ <=> Acetaldehyde + NADH + H+ (R00754, EC 1.1.1.1). Catalysed by alcohol dehydrogenase: BCOUA_I0852, BCOUA_II0734; S-(hydroxymethyl)glutathione dehydrogenase / alcohol dehydrogenase: BCOUA_I0130; alcohol dehydrogenase, propanol-preferring: BCOUA_I0203, BCOUA_I1061.
D-Ribose <=> D-Ribose 5-phosphate. ATP + D-Ribose <=> ADP + D-Ribose 5-phosphate (R01051, EC 2.7.1.15). Catalysed by ribokinase: BCOUA_II0005.
O-Acetyl-L-homoserine <=> L-Homocysteine. O-Acetyl-L-homoserine + Hydrogen sulfide <=> L-Homocysteine + Acetate (R01287, EC 2.5.1.49). Catalysed by O-acetylhomoserine (thiol)-lyase: BCOUA_I0793.
Acyl-[acyl-carrier protein] <=> trans-2,3-Dehydroacyl-[acyl-carrier protein]. Acyl-[acyl-carrier protein] + NADP+ <=> trans-2,3-Dehydroacyl-[acyl-carrier protein] + NADPH + H+ (R01404, EC 1.3.1.10). Catalysed by enoyl-[acyl-carrier protein] reductase I: fabI-1, fabI-2.
D-Xylonate <=> 2-Dehydro-3-deoxy-D-xylonate. D-Xylonate <=> 2-Dehydro-3-deoxy-D-xylonate + H2O (R02429, EC 4.2.1.82). Catalysed by xylonate dehydratase: BCOUA_II0940.
D-Xylose <=> D-Xylulose (R01432, EC 5.3.1.5). Catalysed by xylose isomerase: xylA.
Cob(I)alamin <=> Cobamide coenzyme. ATP + Cob(I)alamin <=> Triphosphate + Cobamide coenzyme (R01492, EC 2.5.1.17). Catalysed by cob(I)alamin adenosyltransferase: BCOUA_I1975; cob(I)alamin adenosyltransferase: cobO.
Deoxycytidine <=> dCMP. dCMP + H2O <=> Deoxycytidine + Orthophosphate (R01664, EC 3.1.3.5, 3.1.3.89). Catalysed by 5'/3'-nucleotidase: surE; 5'-nucleotidase: BCOUA_I0666.
Pyridoxal <=> Pyridoxamine. Pyridoxamine + H2O + Oxygen <=> Pyridoxal + Ammonia + Hydrogen peroxide (R01710, EC 1.4.3.5). Catalysed by pyridoxamine 5'-phosphate oxidase: pdxH.
Pyridoxal <=> Pyridoxine. Pyridoxine + Oxygen <=> Pyridoxal + Hydrogen peroxide (R01711, EC 1.4.3.5). Catalysed by pyridoxamine 5'-phosphate oxidase: pdxH.
(R)-S-Lactoylglutathione <=> (R)-Lactate. (R)-S-Lactoylglutathione + H2O <=> Glutathione + (R)-Lactate (R01736, EC 3.1.2.6). Catalysed by hydroxyacylglutathione hydrolase: BCOUA_I1517, BCOUA_I1936.
O-Acetyl-L-homoserine <=> L-Homoserine. Acetyl-CoA + L-Homoserine <=> CoA + O-Acetyl-L-homoserine (R01776, EC 2.3.1.31). Catalysed by homoserine O-succinyltransferase/O-acetyltransferase: metA.
D-Glucosamine <=> D-Glucosamine 6-phosphate. ATP + D-Glucosamine <=> ADP + D-Glucosamine 6-phosphate (R01961, EC 2.7.1.8). Catalysed by glucosamine kinase: BCOUA_II0514, BCOUA_II1118.
O-Acetyl-L-homoserine <=> L-Homocysteine. O-Acetyl-L-homoserine + Thiosulfate + Thioredoxin + H+ <=> L-Homocysteine + Sulfite + Thioredoxin disulfide + Acetate (R02026). Catalysed by O-acetylhomoserine (thiol)-lyase: BCOUA_I0793.
Imidazole-4-acetaldehyde <=> Imidazole-4-acetate. Imidazole-4-acetaldehyde + NAD+ + H2O <=> Imidazole-4-acetate + NADH + H+ (R04065, EC 1.2.1.3). Catalysed by aldehyde dehydrogenase (NAD+): BCOUA_II0673, BCOUA_II1014.
Mannitol <=> D-Mannitol 1-phosphate. D-Mannitol 1-phosphate + H2O <=> Mannitol + Orthophosphate (R02167, EC 3.1.3.22). Catalysed by mannitol-1-/sugar-/sorbitol-6-phosphatase: BCOUA_I0861.
Nicotinamide-beta-riboside <=> Nicotinamide D-ribonucleotide. Nicotinamide D-ribonucleotide + H2O <=> Nicotinamide-beta-riboside + Orthophosphate (R02323, EC 3.1.3.5). Catalysed by 5'/3'-nucleotidase: surE.
Nicotinamide D-ribonucleotide <=> NAD+. NAD+ + H2O <=> AMP + Nicotinamide D-ribonucleotide (R00103, EC 3.6.1.22, 3.6.1.9). Catalysed by NAD+ diphosphatase: BCOUA_I0036; nucleoside triphosphate diphosphatase: BCOUA_I1067.
Nicotinamide D-ribonucleotide <=> NAD+. ATP + Nicotinamide D-ribonucleotide <=> Diphosphate + NAD+ (R00137, EC 2.7.7.18). Catalysed by nicotinate-nucleotide adenylyltransferase: nadD.
Nicotinamide D-ribonucleotide <=> Nicotinate D-ribonucleotide. Nicotinamide D-ribonucleotide + H2O <=> Nicotinate D-ribonucleotide + Ammonia (R02322, EC 3.5.1.42). Catalysed by nicotinamide-nucleotide amidase: cinA (BCOUA_I1121).
2,4-Diketo-3-deoxy-L-fuconate <=> (S)-Lactate. 2,4-Diketo-3-deoxy-L-fuconate + H2O <=> (S)-Lactate + Pyruvate (R10691, EC 3.7.1.26). Catalysed by 2,4-didehydro-3-deoxy-L-rhamnonate hydrolase: BCOUA_I0244.
Deoxyuridine <=> dUMP. dUMP + H2O <=> Deoxyuridine + Orthophosphate (R02102, EC 3.1.3.5, 3.1.3.89). Catalysed by 5'/3'-nucleotidase: surE; 5'-nucleotidase: BCOUA_I0666.
(R)-Lactaldehyde <=> Methylglyoxal. (R)-Lactaldehyde + NAD+ <=> Methylglyoxal + NADH + H+ (R02527, EC 1.1.1.79). Catalysed by glyoxylate/hydroxypyruvate reductase: BCOUA_I0005.
(R)-S-Lactoylglutathione <=> Methylglyoxal. (R)-S-Lactoylglutathione <=> Glutathione + Methylglyoxal (R02530, EC 4.4.1.5). Catalysed by lactoylglutathione lyase: BCOUA_I0056, gloA (BCOUA_I1268).
beta-D-Fructose 6-phosphate <=> alpha-D-Glucose 6-phosphate. alpha-D-Glucose 6-phosphate <=> beta-D-Fructose 6-phosphate (R02740, EC 5.3.1.9). Catalysed by glucose-6-phosphate isomerase: pgi.
2-Deoxy-D-ribose 5-phosphate <=> Deoxyribose. 2-Deoxy-D-ribose 5-phosphate + ADP <=> Deoxyribose + ATP (R02750, EC 2.7.1.15). Catalysed by ribokinase: BCOUA_II0005.
3-Oxoacyl-[acyl-carrier protein] <=> (3R)-3-Hydroxyacyl-[acyl-carrier protein]. (3R)-3-Hydroxyacyl-[acyl-carrier protein] + NADP+ <=> 3-Oxoacyl-[acyl-carrier protein] + NADPH + H+ (R02767, EC 1.1.1.100). Catalysed by 3-oxoacyl-[acyl-carrier protein] reductase: fabG, BCOUA_II0030, BCOUA_II0396, BCOUA_II0777, BCOUA_II1013.
(3R)-3-Hydroxyacyl-[acyl-carrier protein] <=> trans-2,3-Dehydroacyl-[acyl-carrier protein]. (3R)-3-Hydroxyacyl-[acyl-carrier protein] <=> trans-2,3-Dehydroacyl-[acyl-carrier protein] + H2O (R10208, EC 4.2.1.59). Catalysed by 3-hydroxyacyl-[acyl-carrier protein] dehydratase / trans-2-decenoyl-[acyl-carrier protein] isomerase: fabA; 3-hydroxyacyl-[acyl-carrier-protein] dehydratase: fabZ.
UDP-N-acetylmuramoyl-L-alanine <=> UDP-N-acetylmuramoyl-L-alanyl-D-glutamate. ATP + UDP-N-acetylmuramoyl-L-alanine + D-Glutamate <=> ADP + Orthophosphate + UDP-N-acetylmuramoyl-L-alanyl-D-glutamate (R02783, EC 6.3.2.9). Catalysed by UDP-N-acetylmuramoylalanine--D-glutamate ligase: murD (BCOUA_I1433).
UDP-N-acetylmuramoyl-L-alanyl-gamma-D-glutamyl-L-lysine <=> UDPMurNAc(oyl-L-Ala-D-gamma-Glu-L-Lys-D-Ala-D-Ala). ATP + UDP-N-acetylmuramoyl-L-alanyl-gamma-D-glutamyl-L-lysine + D-Alanyl-D-alanine <=> ADP + Orthophosphate + UDPMurNAc(oyl-L-Ala-D-gamma-Glu-L-Lys-D-Ala-D-Ala) (R04573, EC 6.3.2.10). Catalysed by UDP-N-acetylmuramoyl-tripeptide--D-alanyl-D-alanine ligase: murF.
UDPMurNAc(oyl-L-Ala-D-gamma-Glu-L-Lys-D-Ala-D-Ala) <=> MurAc(oyl-L-Ala-D-gamma-Glu-L-Lys-D-Ala-D-Ala)-diphospho-undecaprenol. UDPMurNAc(oyl-L-Ala-D-gamma-Glu-L-Lys-D-Ala-D-Ala) + di-trans,poly-cis-Undecaprenyl phosphate <=> UMP + MurAc(oyl-L-Ala-D-gamma-Glu-L-Lys-D-Ala-D-Ala)-diphospho-undecaprenol (R05629, EC 2.7.8.13). Catalysed by phospho-N-acetylmuramoyl-pentapeptide-transferase: mraY.
MurAc(oyl-L-Ala-D-gamma-Glu-L-Lys-D-Ala-D-Ala)-diphospho-undecaprenol <=> Undecaprenyl-diphospho-N-acetylmuramoyl-(N-acetylglucosamine)-L-alanyl-gamma-D-glutamyl-L-lysyl-D-alanyl-D-alanine. MurAc(oyl-L-Ala-D-gamma-Glu-L-Lys-D-Ala-D-Ala)-diphospho-undecaprenol + UDP-N-acetyl-alpha-D-glucosamine <=> Undecaprenyl-diphospho-N-acetylmuramoyl-(N-acetylglucosamine)-L-alanyl-gamma-D-glutamyl-L-lysyl-D-alanyl-D-alanine + UDP (R05662, EC 2.4.1.227). Catalysed by UDP-N-acetylglucosamine--N-acetylmuramyl-(pentapeptide) pyrophosphoryl-undecaprenol N-acetylglucosamine transferase: murG.
XTP <=> Xanthosine 5'-phosphate. XTP + H2O <=> Xanthosine 5'-phosphate + Diphosphate (R02720, EC 3.6.1.66). Catalysed by XTP/dITP diphosphohydrolase: BCOUA_I0175.
Pantetheine <=> Pantetheine 4'-phosphate. ATP + Pantetheine <=> ADP + Pantetheine 4'-phosphate (R02971, EC 2.7.1.33). Catalysed by type I pantothenate kinase: coaA.
UDP-N-acetylmuramoyl-L-alanine <=> UDP-N-acetylmuramate. ATP + UDP-N-acetylmuramate + L-Alanine <=> ADP + Orthophosphate + UDP-N-acetylmuramoyl-L-alanine (R03193, EC 6.3.2.8). Catalysed by UDP-N-acetylmuramate--alanine ligase: murC (BCOUA_I1430).
4-Trimethylammoniobutanal <=> 4-Trimethylammoniobutanoate. 4-Trimethylammoniobutanal + NAD+ + H2O <=> 4-Trimethylammoniobutanoate + NADH + H+ (R03283, EC 1.2.1.3). Catalysed by aldehyde dehydrogenase (NAD+): BCOUA_II0673, BCOUA_II1014.
2-Carboxy-2,5-dihydro-5-oxofuran-2-acetate <=> 3-Carboxy-cis,cis-muconate (R03307, EC 5.5.1.2). Catalysed by 3-carboxy-cis,cis-muconate cycloisomerase: BCOUA_II0647.
3-Carboxy-cis,cis-muconate <=> 3,4-Dihydroxybenzoate. 3,4-Dihydroxybenzoate + Oxygen <=> 3-Carboxy-cis,cis-muconate (R01631, EC 1.13.11.3). Catalysed by protocatechuate 3,4-dioxygenase, alpha subunit: pcaH_pcaG (BCOUA_II0646).
2-Carboxy-2,5-dihydro-5-oxofuran-2-acetate <=> 2-Oxo-2,3-dihydrofuran-5-acetate. 2-Carboxy-2,5-dihydro-5-oxofuran-2-acetate <=> 2-Oxo-2,3-dihydrofuran-5-acetate + CO2 (R03470, EC 4.1.1.44). Catalysed by 4-carboxymuconolactone decarboxylase: pcaC (BCOUA_II0644).
2',3'-Cyclic AMP <=> 3'-AMP. 2',3'-Cyclic AMP + H2O <=> 3'-AMP (R03537, EC 3.1.4.16). Catalysed by 2',3'-cyclic-nucleotide 2'-phosphodiesterase: BCOUA_I1722.
3'-AMP <=> Adenosine. 3'-AMP + H2O <=> Adenosine + Orthophosphate (R01562, EC 3.1.3.6). Catalysed by 5'/3'-nucleotidase: surE.
2',3'-Cyclic UMP <=> 3'-UMP. 2',3'-Cyclic UMP + H2O <=> 3'-UMP (R03538, EC 3.1.4.16). Catalysed by 2',3'-cyclic-nucleotide 2'-phosphodiesterase: BCOUA_I1722.
3'-UMP <=> Uridine. 3'-UMP + H2O <=> Uridine + Orthophosphate (R01877, EC 3.1.3.6). Catalysed by 5'/3'-nucleotidase: surE.
Carbamate <=> Carbamoyl phosphate. ATP + Carbamate <=> ADP + Carbamoyl phosphate (R01395, EC 6.3.5.5). Catalysed by carbamoyl-phosphate synthase large subunit: carB; carbamoyl-phosphate synthase small subunit: carA.
L-Selenocysteine <=> L-Alanine + Hydrogen selenide. L-Selenocysteine + Reduced acceptor <=> Hydrogen selenide + L-Alanine + Acceptor (R03599, EC 4.4.1.16). Catalysed by cysteine desulfurase / selenocysteine lyase: BCOUA_I0934.
2-Dehydro-3-deoxy-L-fuconate <=> L-Fuconate. L-Fuconate <=> 2-Dehydro-3-deoxy-L-fuconate + H2O (R03688, EC 4.2.1.68). Catalysed by L-fuconate dehydratase: BCOUA_I0245.
Phylloquinone <=> Phylloquinol. Phylloquinone + NADH + H+ <=> Phylloquinol + NAD+ (R03816, EC 1.6.5.2). Catalysed by NAD(P)H dehydrogenase (quinone): wrbA.
Glutaminyl-tRNA <=> L-Glutamyl-tRNA(Gln). Glutaminyl-tRNA + L-Glutamate + Orthophosphate + ADP <=> L-Glutamyl-tRNA(Gln) + L-Glutamine + ATP + H2O (R03905, EC 6.3.5.7). Catalysed by aspartyl-tRNA(Asn)/glutamyl-tRNA(Gln) amidotransferase subunit A: BCOUA_I0573, gatA (BCOUA_II0594); aspartyl-tRNA(Asn)/glutamyl-tRNA(Gln) amidotransferase subunit B: gatB (BCOUA_I0899); aspartyl-tRNA(Asn)/glutamyl-tRNA(Gln) amidotransferase subunit C: gatC (BCOUA_II0595).
2',3'-Cyclic CMP <=> 3'-CMP. 2',3'-Cyclic CMP + H2O <=> 3'-CMP (R03929, EC 3.1.4.16). Catalysed by 2',3'-cyclic-nucleotide 2'-phosphodiesterase: BCOUA_I1722.
3'-CMP <=> Cytidine. 3'-CMP + H2O <=> Cytidine + Orthophosphate (R02370, EC 3.1.3.6). Catalysed by 5'/3'-nucleotidase: surE.
3-Hydroxyisovaleryl-CoA <=> 3-Methylcrotonyl-CoA. 3-Hydroxyisovaleryl-CoA <=> 3-Methylcrotonyl-CoA + H2O (R04137, EC 4.2.1.17). Catalysed by enoyl-CoA hydratase: BCOUA_I2184, BCOUA_II0222, BCOUA_II1087; 3-hydroxyacyl-CoA dehydrogenase / enoyl-CoA hydratase / 3-hydroxybutyryl-CoA epimerase: fadB.
(2S,3S)-3-Hydroxy-2-methylbutanoyl-CoA <=> 2-Methylacetoacetyl-CoA. (2S,3S)-3-Hydroxy-2-methylbutanoyl-CoA + NAD+ <=> 2-Methylacetoacetyl-CoA + NADH + H+ (R04203, EC 1.1.1.35). Catalysed by 3-hydroxyacyl-CoA dehydrogenase / enoyl-CoA hydratase / 3-hydroxybutyryl-CoA epimerase: fadB.
(2S,3S)-3-Hydroxy-2-methylbutanoyl-CoA <=> 2-Methylbut-2-enoyl-CoA. (2S,3S)-3-Hydroxy-2-methylbutanoyl-CoA <=> 2-Methylbut-2-enoyl-CoA + H2O (R04204, EC 4.2.1.17). Catalysed by enoyl-CoA hydratase: BCOUA_I2184, BCOUA_II0222, BCOUA_II1087; 3-hydroxyacyl-CoA dehydrogenase / enoyl-CoA hydratase / 3-hydroxybutyryl-CoA epimerase: fadB.
2-Methylbut-2-enoyl-CoA <=> (S)-2-Methylbutanoyl-CoA. (S)-2-Methylbutanoyl-CoA + Acceptor <=> 2-Methylbut-2-enoyl-CoA + Reduced acceptor (R03172, EC 1.3.8.1, 1.3.8.7). Catalysed by butyryl-CoA dehydrogenase: BCOUA_II0447; acyl-CoA dehydrogenase: BCOUA_II0799.
trans-3-Hydroxy-L-proline <=> 1-Pyrroline-2-carboxylate. trans-3-Hydroxy-L-proline <=> 1-Pyrroline-2-carboxylate + H2O (R04374, EC 4.2.1.77). Catalysed by trans-L-3-hydroxyproline dehydratase: BCOUA_I0337.
Phenylpropanoate <=> cis-3-(Carboxy-ethyl)-3,5-cyclo-hexadiene-1,2-diol. Phenylpropanoate + Oxygen + NADH + H+ <=> cis-3-(Carboxy-ethyl)-3,5-cyclo-hexadiene-1,2-diol + NAD+ (R06782, EC 1.14.12.19). Catalysed by 3-phenylpropionate/trans-cinnamate dioxygenase ferredoxin reductase component: BCOUA_II0729.
5-Hydroxyindoleacetaldehyde <=> 5-Hydroxyindoleacetate. 5-Hydroxyindoleacetaldehyde + NAD+ + H2O <=> 5-Hydroxyindoleacetate + H+ + NADH (R04903, EC 1.2.1.3). Catalysed by aldehyde dehydrogenase (NAD+): BCOUA_II0673, BCOUA_II1014.
L-Selenocystathionine <=> Selenohomocysteine. L-Selenocystathionine + H2O <=> Selenohomocysteine + Ammonia + Pyruvate (R04941, EC 4.4.1.13). Catalysed by cysteine-S-conjugate beta-lyase: metC.
Selenohomocysteine <=> L-Selenomethionine. Selenohomocysteine + 5-Methyltetrahydropteroyltri-L-glutamate <=> L-Selenomethionine + Tetrahydropteroyltri-L-glutamate (R09365, EC 2.1.1.13). Catalysed by 5-methyltetrahydrofolate--homocysteine methyltransferase: metH.
L-Selenomethionine <=> Methaneselenol. L-Selenomethionine + H2O <=> Methaneselenol + Ammonia + 2-Oxobutanoate (R04770, EC 4.4.1.11). Catalysed by methionine-gamma-lyase: BCOUA_I1965.
L-Selenomethionine <=> Selenomethionyl-tRNA(Met). ATP + L-Selenomethionine + tRNA(Met) <=> AMP + Diphosphate + Selenomethionyl-tRNA(Met) (R04773, EC 6.1.1.10). Catalysed by methionyl-tRNA synthetase: metG (BCOUA_I0995).
2',3'-Cyclic GMP <=> Guanosine 3'-phosphate. 2',3'-Cyclic GMP + H2O <=> Guanosine 3'-phosphate (R05135, EC 3.1.4.16). Catalysed by 2',3'-cyclic-nucleotide 2'-phosphodiesterase: BCOUA_I1722.
Guanosine 3'-phosphate <=> Guanosine. Guanosine 3'-phosphate + H2O <=> Guanosine + Orthophosphate (R02148, EC 3.1.3.6). Catalysed by 5'/3'-nucleotidase: surE.
trans-3-Chloroacrylic acid <=> trans-3-Chloroallyl aldehyde. trans-3-Chloroallyl aldehyde + H2O <=> trans-3-Chloroacrylic acid + 2 H+ (R05237, EC 1.2.1.3). Catalysed by aldehyde dehydrogenase (NAD+): BCOUA_II0673, BCOUA_II1014.
trans-3-Chloroallyl aldehyde <=> trans-3-Chloro-2-propene-1-ol. trans-3-Chloro-2-propene-1-ol + NAD+ <=> trans-3-Chloroallyl aldehyde + NADH + H+ (R05233, EC 1.1.1.1). Catalysed by alcohol dehydrogenase: BCOUA_I0852, BCOUA_II0734; S-(hydroxymethyl)glutathione dehydrogenase / alcohol dehydrogenase: BCOUA_I0130; alcohol dehydrogenase, propanol-preferring: BCOUA_I0203, BCOUA_I1061.
cis-3-Chloroacrylic acid <=> cis-3-Chloroallyl aldehyde. cis-3-Chloroallyl aldehyde + H2O <=> cis-3-Chloroacrylic acid + 2 H+ (R05238, EC 1.2.1.3). Catalysed by aldehyde dehydrogenase (NAD+): BCOUA_II0673, BCOUA_II1014.
cis-3-Chloroallyl aldehyde <=> cis-3-Chloro-2-propene-1-ol. cis-3-Chloro-2-propene-1-ol + NAD+ <=> cis-3-Chloroallyl aldehyde + NADH + H+ (R05234, EC 1.1.1.1). Catalysed by alcohol dehydrogenase: BCOUA_I0852, BCOUA_II0734; S-(hydroxymethyl)glutathione dehydrogenase / alcohol dehydrogenase: BCOUA_I0130; alcohol dehydrogenase, propanol-preferring: BCOUA_I0203, BCOUA_I1061.
Chloroacetic acid <=> Chloroacetaldehyde. Chloroacetaldehyde + NAD+ + H2O <=> Chloroacetic acid + NADH + H+ (R05286, EC 1.2.1.3). Catalysed by aldehyde dehydrogenase (NAD+): BCOUA_II0673, BCOUA_II1014.
Chloroacetic acid <=> Glycolate. Chloroacetic acid + H2O <=> Glycolate + Hydrochloric acid (R05287, EC 3.8.1.2). Catalysed by 2-haloacid dehalogenase: BCOUA_I0565.
Adipyl-CoA <=> 5-Carboxy-2-pentenoyl-CoA. Adipyl-CoA + FAD <=> 5-Carboxy-2-pentenoyl-CoA + FADH2 (R06943, EC 1.3.99.-). Catalysed by acyl-CoA dehydrogenase: BCOUA_II0220, BCOUA_II1088.
4-Chlorocatechol <=> 5-Chloro-2-hydroxymuconic semialdehyde. 4-Chlorocatechol + Oxygen <=> 5-Chloro-2-hydroxymuconic semialdehyde (R05406, EC 1.13.11.2). Catalysed by catechol 2,3-dioxygenase: BCOUA_I0848.
Cobalt-precorrin 3 <=> Cobalt-precorrin 4. Cobalt-precorrin 3 + S-Adenosyl-L-methionine <=> Cobalt-precorrin 4 + S-Adenosyl-L-homocysteine (R05809, EC 2.1.1.131). Catalysed by precorrin-3B C17-methyltransferase / cobalt-factor III methyltransferase: BCOUA_I1301; cobalt-precorrin 5A hydrolase / cobalt-factor III methyltransferase / precorrin-3B C17-methyltransferase: BCOUA_I1289.
L-Allothreonine <=> Glycine. L-Allothreonine <=> Glycine + Acetaldehyde (R06171, EC 4.1.2.48). Catalysed by threonine aldolase: BCOUA_II0052.
1D-chiro-Inositol <=> 1-Keto-D-chiro-inositol. 1D-chiro-Inositol + NAD+ <=> 1-Keto-D-chiro-inositol + NADH + H+ (R09951, EC 1.1.1.369). Catalysed by myo-inositol 2-dehydrogenase / D-chiro-inositol 1-dehydrogenase: idhA.
2-Dehydro-3-deoxy-L-fuconate <=> 2,4-Diketo-3-deoxy-L-fuconate. 2-Dehydro-3-deoxy-L-fuconate + NAD+ <=> 2,4-Diketo-3-deoxy-L-fuconate + NADH + H+ (R10690, EC 1.1.1.434). Catalysed by 2-dehydro-3-deoxy-L-fuconate 4-dehydrogenase: BCOUA_I0243.
(S)-2-Aminobutanoate <=> 2-Oxobutanoate. (S)-2-Aminobutanoate + 2-Oxoglutarate <=> 2-Oxobutanoate + L-Glutamate (R10991, EC 2.6.1.42). Catalysed by branched-chain amino acid aminotransferase: BCOUA_II0667.
(S)-2-Aminobutanoate <=> gamma-L-Glutamyl-L-2-aminobutyrate. ATP + L-Glutamate + (S)-2-Aminobutanoate <=> ADP + Orthophosphate + gamma-L-Glutamyl-L-2-aminobutyrate (R10993, EC 6.3.2.2). Catalysed by glutamate---cysteine ligase: BCOUA_II0763.
gamma-L-Glutamyl-L-2-aminobutyrate <=> Ophthalmate. ATP + gamma-L-Glutamyl-L-2-aminobutyrate + Glycine <=> ADP + Orthophosphate + Ophthalmate (R10994, EC 6.3.2.3). Catalysed by glutathione synthase: gshb.
H. pylori KDO2-lipid IVA <=> Stearoyl-KDO2-lipid IVA. Octadecanoyl-[acyl-carrier protein] + H. pylori KDO2-lipid IVA <=> Stearoyl-KDO2-lipid IVA + Acyl-carrier protein (R12193, EC 2.3.1.-). Catalysed by Kdo2-lipid IVA lauroyltransferase/acyltransferase: BCOUA_I0851.
Acyl-[acyl-carrier protein] <=> Acyl phosphate. Acyl-[acyl-carrier protein] + Orthophosphate <=> Acyl phosphate + Acyl-carrier protein (R12240, EC 2.3.1.274). Catalysed by phosphate acyltransferase: plsX (BCOUA_I0776).
Acyl-[acyl-carrier protein] + Malonyl-[acyl-carrier protein] <=> 3-Oxoacyl-[acyl-carrier protein] + CO2 + Acyl-carrier protein (R02768, EC 2.3.1.179, 2.3.1.41). Catalysed by 3-oxoacyl-[acyl-carrier-protein] synthase I: fabB; 3-oxoacyl-[acyl-carrier-protein] synthase II: fabF, BCOUA_I0853, BCOUA_I0854.

[Other genes on the map]
ccoN (BCOUA_I0363): ccoN [K00404; EC 7.1.1.9]
ccoO (BCOUA_I0362): ccoO [K00405]
ccoP (BCOUA_I0360): ccoP [K00406]
ccoQ (BCOUA_I0361): ccoQ [K00407]
BCOUA_I1543: unnamed protein product [K00411; EC 7.1.1.8]
petB (BCOUA_I1542): petB [K00412]
BCOUA_I1541: unnamed protein product [K00413]
ybgT (BCOUA_II0512): ybgT [K00424; EC 7.1.1.7]
atpB (BCOUA_I0382): atpB [K02108]
BCOUA_I0384: unnamed protein product [K02109]
atpF (BCOUA_I0385): atpF [K02109]
atpE (BCOUA_I0383): atpE [K02110]
atpA (BCOUA_I1801): atpA [K02111; EC 7.1.2.2, 7.2.2.1]
atpD (BCOUA_I1799): atpD [K02112; EC 7.1.2.2, 7.2.2.1]
atpH (BCOUA_I1802): atpH [K02113]
atpC (BCOUA_I1798): atpC [K02114]
atpG (BCOUA_I1800): atpG [K02115]
ctaG (BCOUA_I0471): ctaG [K02258]
coxA (BCOUA_I0468): coxA [K02274; EC 7.1.1.9]
coxB (BCOUA_I0467): coxB [K02275; EC 7.1.1.9]
coxC (BCOUA_I0472): coxC [K02276; EC 7.1.1.9]
BCOUA_I0044: unnamed protein product [K02299]
qoxD (BCOUA_I0045): qoxD [K02300]
fucU (BCOUA_I1337): fucU [K02431; EC 5.1.3.29]
BCOUA_I1437: unnamed protein product [K03587; EC 3.4.16.4]
mtgA (BCOUA_I1776): mtgA [K03814; EC 2.4.99.28]
BCOUA_II0479: unnamed protein product [K03885; EC 1.6.5.9]
BCOUA_I0117: unnamed protein product [K05366; EC 2.4.99.28, 3.4.16.4]
BCOUA_I0583: unnamed protein product [K05366; EC 2.4.99.28, 3.4.16.4]
BCOUA_I0916: unnamed protein product [K05366; EC 2.4.99.28, 3.4.16.4]
BCOUA_I0991: unnamed protein product [K07258; EC 3.4.16.4]
BCOUA_I1172: unnamed protein product [K07258; EC 3.4.16.4]
BCOUA_I0039: unnamed protein product [K08738]
cycA (BCOUA_II0174): cycA [K08738]
BCOUA_II0291: unnamed protein product [K24843]

[Modules complete in this genome]
Valine/isoleucine biosynthesis, pyruvate => valine / 2-oxobutanoate => isoleucine (M00019)
Serine biosynthesis, glycerate-3P => serine (M00020)
Cysteine biosynthesis, serine => cysteine (M00021)
Shikimate pathway, phosphoenolpyruvate + erythrose-4P => chorismate (M00022)
Tryptophan biosynthesis, chorismate => tryptophan (M00023)
Tetrahydrofolate biosynthesis, GTP => THF (M00126)
Histidine biosynthesis, PRPP => histidine (M00026)
Ornithine biosynthesis, glutamate => ornithine (M00028)
Pyrimidine degradation, uracil => beta-alanine, thymine => 3-aminoisobutanoate (M00046)
De novo purine biosynthesis, PRPP + glutamine => IMP (M00048)
Adenine ribonucleotide biosynthesis, IMP => ADP,ATP (M00049)
Guanine ribonucleotide biosynthesis, IMP => GDP,GTP (M00050)
Pyrimidine ribonucleotide biosynthesis, UMP => UDP/UTP,CDP/CTP (M00052)
Cytochrome c oxidase, cbb3-type (M00156)
Polyamine biosynthesis, arginine => ornithine => putrescine (M00134)
Deoxyribonucleotide biosynthesis, ADP/GDP/CDP/UDP => dATP/dGTP/dCTP/dUTP (M00053)
beta-Oxidation, acyl-CoA synthesis (M00086)
Cytochrome bd ubiquinol oxidase (M00153)
Histidine degradation, histidine => N-formiminoglutamate => glutamate (M00045)
NADH:quinone oxidoreductase, prokaryotes (M00144)
Succinate dehydrogenase, prokaryotes (M00149)
Citrate cycle, first carbon oxidation, oxaloacetate => 2-oxoglutarate (M00010)
Citrate cycle, second carbon oxidation, 2-oxoglutarate => oxaloacetate (M00011)
Glyoxylate cycle (M00012)
Glycolysis, core module involving three-carbon compounds (M00002)
Gluconeogenesis, oxaloacetate => fructose-6P (M00003)
Pentose phosphate pathway (Pentose phosphate cycle) (M00004)
PRPP biosynthesis, ribose-5P => PRPP (M00005)
Pentose phosphate pathway, oxidative phase, glucose-6P => ribulose-5P (M00006)
Glutathione biosynthesis, glutamate => glutathione (M00118)
Pentose phosphate pathway, non-oxidative phase, fructose-6P => ribose-5P (M00007)
Citrate cycle (TCA cycle, Krebs cycle) (M00009)
Proline biosynthesis, glutamate => proline (M00015)
Lysine biosynthesis, succinyl-DAP pathway, aspartate => lysine (M00016)
Threonine biosynthesis, aspartate => homoserine => threonine (M00018)
Coenzyme A biosynthesis, pantothenate => CoA (M00120)
Biotin biosynthesis, pimeloyl-ACP/CoA => biotin (M00123)
Assimilatory sulfate reduction, sulfate => H2S (M00176)
Denitrification, nitrate => nitrogen (M00529)
Cytochrome bc1 complex respiratory unit (M00151)
Cytochrome c oxidase, prokaryotes (M00155)
UDP-Glc biosynthesis, Glc => UDP-Glc (M00549)
Betaine biosynthesis, choline => betaine (M00555)
Glycine cleavage system (M00621)
Cytochrome o ubiquinol oxidase (M00417)
Isoleucine biosynthesis, threonine => 2-oxobutanoate => isoleucine (M00570)
F-type ATPase, prokaryotes and chloroplasts (M00157)
Leucine biosynthesis, 2-oxoisovalerate => 2-oxoisocaproate (M00432)
Fatty acid biosynthesis, initiation (M00082)
Fatty acid biosynthesis, elongation (M00083)
Pyruvate oxidation, pyruvate => acetyl-CoA (M00307)
Phosphatidylcholine (PC) biosynthesis, PE => PC (M00091)
Phosphatidylethanolamine (PE) biosynthesis, PA => PS => PE (M00093)
CAM (Crassulacean acid metabolism), light (M00169)
Arginine biosynthesis, ornithine => arginine (M00844)
Lipoic acid biosynthesis, plants and bacteria, octanoyl-ACP => dihydrolipoyl-E2/H (M00881)
Molybdenum cofactor biosynthesis, GTP => molybdenum cofactor (M00880)
Pyrimidine deoxyribonucleotide biosynthesis, UDP => dTTP (M00938)
Proline degradation, proline => glutamate (M00970)
Guanine ribonucleotide degradation, GMP => Urate (M00959)
UDP-GlcNAc biosynthesis, prokaryotes, Fru-6P => UDP-GlcNAc (M00909)
Adenine ribonucleotide degradation, AMP => Urate (M00958)
UDP-MurNAc biosynthesis, Fru-6P => UDP-MurNAc (M00995)
GDP-L-Fuc biosynthesis, GDP-Man => GDP-L-Fuc (M01016)
PreQ1 biosynthesis, GTP => 7-Aminomethyl-7-deazaguanine (M00988)
UDP-Xyl/L-Ara biosynthesis, UDP-Glc => UDP-Xyl => UDP-L-Ala (M00997)
GDP-D-Rha4NFormyl biosynthesis, GDP-Man => GDP-D-Rha4N => GDP-D-Rha4NFormyl (M01034)
GDP-D-Rha4N biosynthesis, Fru-6P => GDP-D-Rha4N (M01006)
GDP-Man biosynthesis, Fru-6P => GDP-Man (M01000)
